Path2Models BMID000000142029: Reactions with no subsystem (part 13 of 17)
Organism: Shewanella baltica (strain OS678)
840 reactions and 7046 genes.

369. pesudooxynicotine oxidase (MNXR61355_i), EC 1.4.3.24
   H2O + dioxygen + pseudooxynicotine ⇌ 4-oxo-4-(pyridin-3-yl)butanal + hydrogen peroxide + methylammonium  (intracellular)

370. MNXR21508_i, EC 1.3.1.10
   H(+) + an enoylglutaryl-[acp] methyl ester + NADPH ⇌ a glutaryl-[acp] methyl ester + NADP(+)  (intracellular)

371. MNXR37413_i, EC 2.3.1.41
   a 3-oxo-pimelyl-[acp] methyl ester + CO(2) + holo-[acyl-carrier protein] ⇌ a glutaryl-[acp] methyl ester + a malonyl-[acp]  (intracellular)
   Genes: MetaCyc_GJDB_1836_MONOMER or MetaCyc_GJDB_2847_MONOMER

372. RXN3O-1803
   a palmitoyl-[acp] + a malonyl-[acp] ⇌ a 3-oxo-stearoyl-[acp] + CO(2) + holo-[acyl-carrier protein]  (intracellular)
   Genes: MetaCyc_GJDB_1836_MONOMER or MetaCyc_GJDB_2847_MONOMER

373. MNXR63788_i, EC 2.3.1.41
   H(+) + a palmitoyl-[acp] + malonyl-CoA ⇌ a 3-oxo-stearoyl-[acp] + CoA + CO(2)  (intracellular)
   Genes: MetaCyc_GJDB_356_MONOMER or MetaCyc_GJDB_359_MONOMER or MetaCyc_GJDB_1840_MONOMER or MetaCyc_GJDB_2929_MONOMER or MetaCyc_GJDB_1836_MONOMER or MetaCyc_GJDB_2847_MONOMER

374. pyruvate carboxy-lyase (acetaldehyde-forming) (MNXR4550_i), EC 4.1.1.1, 4.1.1.7, 4.1.1.72, 4.1.1.74, 4.1.1.82
   H(+) + pyruvate ⇌ CO(2) + acetaldehyde  (intracellular)
   Genes: MetaCyc_GJDB_606_MONOMER

375. MNXR1047_i, EC 1.11.1.6
   2 H2O + acetaldehyde ⇌ hydrogen peroxide + ethanol  (intracellular)
   Genes: MetaCyc_GJDB_3751_MONOMER or MetaCyc_GJDB_276_MONOMER or MetaCyc_GJDB_3730_MONOMER

376. MNXR23435_i, EC 3.1.3.1
   ethanol + phosphate ⇌ ethyl phosphate(2-) + H2O  (intracellular)
   Genes: MetaCyc_GJDB_735_MONOMER or MetaCyc_GJDB_736_MONOMER or MetaCyc_GJDB_889_MONOMER or MetaCyc_GJDB_2550_MONOMER or MetaCyc_GJDB_3923_MONOMER

377. fluoroacetaldehyde:L-threonine aldehydetransferase (MNXR8202_i), EC 2.2.1.8
   4-fluoro-L-threonine zwitterion + acetaldehyde ⇌ L-threonine zwitterion + fluoroacetaldehyde  (intracellular)

378. MNXR19333_i, EC 1.13.12.16
   nitroethane + dioxygen ⇌ nitrite + acetaldehyde + MNXM9214_i  (intracellular)
   Genes: MetaCyc_GJDB_4162_MONOMER

379. MNXR9226_i, EC 3.7.1.12
   H2O + cobalt-precorrin-5A ⇌ H(+) + cobalt-precorrin-5B + acetaldehyde  (intracellular)

380. MNXR9218_i, EC 2.1.1.195
   2 H(+) + S-adenosyl-L-homocysteine + cobalt-precorrin-6A ⇌ S-adenosyl-L-methionine + cobalt-precorrin-5B  (intracellular)

381. MNXR23718_i, EC 2.1.1.64
   H(+) + ubiquinol-7 + S-adenosyl-L-homocysteine ⇌ S-adenosyl-L-methionine + 3-demethylubiquinol-7  (intracellular)

382. R02961 (MNXR19359_i), EC 2.1.1.72
   H(+) + DNA-6-Methyl-Amino-Purines + S-adenosyl-L-homocysteine ⇌ DNA-Adenines + S-adenosyl-L-methionine  (intracellular)
   Genes: MetaCyc_GJDB_4735_MONOMER

383. MNXR35271_i, EC 2.1.1.64
   H(+) + S-adenosyl-L-homocysteine + ubiquinol-9 ⇌ S-adenosyl-L-methionine + 3-demethylubiquinol-9  (intracellular)

384. MNXR57397_i, EC 2.1.1.187
   H(+) + N1-methylguanine745 in 23S rRNA + S-adenosyl-L-homocysteine ⇌ guanine745 in 23S rRNA + S-adenosyl-L-methionine  (intracellular)
   Genes: MetaCyc_GJDB_1295_MONOMER or MetaCyc_GJDB_1826_MONOMER

385. MNXR13760_i, EC 2.1.1.64
   H(+) + S-adenosyl-L-homocysteine + ubiquinol-6 ⇌ S-adenosyl-L-methionine + 3-demethylubiquinol-6  (intracellular)
   Genes: MetaCyc_GJDB_2466_MONOMER

386. S-adenosyl-L-methionine:fluoride adenosyltransferase (MNXR8095_i), EC 2.5.1.63
   5'-deoxy-5'-fluoroadenosine + L-methionine zwitterion ⇌ S-adenosyl-L-methionine + fluoride  (intracellular)

387. Diisopropyl-fluorophosphate fluorohydrolase (MNXR8490_i), EC 3.1.8.2
   H2O + diisopropyl fluorophosphate ⇌ 2 H(+) + diisopropyl phosphate(1-) + fluoride  (intracellular)
   Genes: MetaCyc_GJDB_21_MONOMER

388. MNXR62389_i, EC 2.1.1.197
   S-adenosyl-L-homocysteine + malonyl-CoA methyl ester ⇌ S-adenosyl-L-methionine + malonyl-CoA  (intracellular)

389. MNXR62017_i, EC 2.3.1.39
   H(+) + holo-[acyl-carrier protein] + malonyl-CoA ⇌ CoA + a malonyl-[acp]  (intracellular)
   Genes: MetaCyc_GJDB_1837_MONOMER

390. MNXR37316_i, EC 2.3.1.41
   a 3-oxo-cis-Δ9-hexadecenoyl-[acp] + CO(2) + holo-[acyl-carrier protein] ⇌ a cis-Δ7-tetradecenoyl-[acp] + a malonyl-[acp]  (intracellular)
   Genes: MetaCyc_GJDB_1836_MONOMER or MetaCyc_GJDB_2847_MONOMER

391. MNXR20967_i, EC 1.3.1.10
   H(+) + a trans-Δ3-cis-Δ7-tetradecenoyl-[acp] + NADPH ⇌ a cis-Δ7-tetradecenoyl-[acp] + NADP(+)  (intracellular)

392. MNXR64052_i, EC 1.1.1.100
   H(+) + a cis-delta7-3-oxo-C26:1-[acp] + NADPH ⇌ a cis-delta7-3-hydroxyC26:1-[acp] + NADP(+)  (intracellular)
   Genes: MetaCyc_GJDB_357_MONOMER or MetaCyc_GJDB_1838_MONOMER

393. MNXR37828_i, EC 1.14.13.-
   3 H(+) + NADP(+) + divinyl protochlorophyllide a ⇌ NADPH + 131-oxo-magnesium-protoporphyrin IX 13-monomethyl ester  (intracellular)

394. MNXR37827_i, EC 1.14.13.-
   3 H(+) + NADP(+) + 131-oxo-magnesium-protoporphyrin IX 13-monomethyl ester ⇌ NADPH + 131-hydroxy-magnesium-protoporphyrin IX 13-monomethyl ester  (intracellular)

395. MNXR52397_i, EC 1.14.13.-
   H2O + NADPH + magnesium-protoporphyrin IX 13-monomethyl ester ⇌ 3 H(+) + NADP(+) + 131-hydroxy-magnesium-protoporphyrin IX 13-monomethyl ester  (intracellular)

396. reduced-riboflavin:NADP+ oxidoreductase (MNXR2261_i), EC 1.5.1.30, 1.5.1.41
   2 H(+) + riboflavin + NADPH ⇌ H(+) + reduced riboflavin + NADP(+)  (intracellular)
   Genes: MetaCyc_GJDB_1169_MONOMER

397. MNXR64073_i, EC 1.1.1.100
   H(+) + a cis,cis-delta9,27-3-oxo-C46:2-[acp] + NADPH ⇌ a cis,cis-delta9,27-3-hydroxyC46:2-[acp] + NADP(+)  (intracellular)
   Genes: MetaCyc_GJDB_357_MONOMER or MetaCyc_GJDB_1838_MONOMER

398. MNXR64065_i, EC 1.1.1.100
   H(+) + a cis,cis-delta15,27-3-oxo-C46:2-[acp] + NADPH ⇌ a cis,cis-delta15,27-3-hydroxyC46:2-[acp] + NADP(+)  (intracellular)
   Genes: MetaCyc_GJDB_357_MONOMER or MetaCyc_GJDB_1838_MONOMER

399. MNXR24132_i, EC 1.3.1.10
   H(+) + a trans-Δ3-cis-Δ5-dodecenoyl-[acp] + NADPH ⇌ a cis-Δ5-dodecenoyl-[acp] + NADP(+)  (intracellular)

400. MNXR37315_i, EC 2.3.1.41
   a 3-oxo-cis-Δ7-tetradecenoyl-[acp] + CO(2) + holo-[acyl-carrier protein] ⇌ a cis-Δ5-dodecenoyl-[acp] + a malonyl-[acp]  (intracellular)
   Genes: MetaCyc_GJDB_356_MONOMER or MetaCyc_GJDB_359_MONOMER or MetaCyc_GJDB_1840_MONOMER or MetaCyc_GJDB_2929_MONOMER or MetaCyc_GJDB_1836_MONOMER or MetaCyc_GJDB_2847_MONOMER

401. MNXR64033_i, EC 2.3.1.41
   a cis-delta7-C26:1-[acp] + a malonyl-[acp] ⇌ a cis-delta9-3-oxo-C28:1-[acp] + CO(2) + holo-[acyl-carrier protein]  (intracellular)
   Genes: MetaCyc_GJDB_1836_MONOMER or MetaCyc_GJDB_2847_MONOMER

402. MNXR64035_i, EC 1.1.1.100
   H(+) + a cis-delta9-3-oxo-C28:1-[acp] + NADPH ⇌ a cis-delta9-3-hydroxyC28:1-[acp] + NADP(+)  (intracellular)
   Genes: MetaCyc_GJDB_357_MONOMER or MetaCyc_GJDB_1838_MONOMER

403. MNXR23894_i
   H(+) + a cis-vaccen-2-enoyl-[acp] + NADPH ⇌ a cis-vaccenoyl-[acp] + NADP(+)  (intracellular)

404. MNXR37890_i, EC 3.1.2.14
   H(+) + cis-vaccenate + holo-[acyl-carrier protein] ⇌ a cis-vaccenoyl-[acp] + H2O  (intracellular)

405. MNXR64059_i, EC 1.1.1.100
   H(+) + a cis,cis-delta19,37-3-oxo-C56:2-[acp] + NADPH ⇌ a cis,cis-delta19,37-3-hydroxy-C56:2-[acp] + NADP(+)  (intracellular)
   Genes: MetaCyc_GJDB_357_MONOMER or MetaCyc_GJDB_1838_MONOMER

406. MNXR64051_i, EC 1.1.1.100
   H(+) + a cis-delta15-3-oxo-C34:1-[acp] + NADPH ⇌ a cis-delta15-3-hydroxyC34:1-[acp] + NADP(+)  (intracellular)
   Genes: MetaCyc_GJDB_357_MONOMER or MetaCyc_GJDB_1838_MONOMER

407. MNXR64039_i, EC 1.1.1.100
   H(+) + a cis-delta13-3-oxo-C32:1-[acp] + NADPH ⇌ a cis-delta13-3-hydroxyC32:1-[acp] + NADP(+)  (intracellular)
   Genes: MetaCyc_GJDB_357_MONOMER or MetaCyc_GJDB_1838_MONOMER

408. 5,6,7,8-tetrahydropteridine:NADP+ oxidoreductase (MNXR7654_i), EC 1.5.1.34
   H(+) + 6,7-dihydropteridine + NADPH ⇌ 5,6,7,8-tetrahydropteridine + NADP(+)  (intracellular)
   Genes: MetaCyc_GJDB_1032_MONOMER

409. MNXR23888_i, EC 1.1.1.100
   H(+) + a 3-oxo-petroslinoyl-[acp] + NADPH ⇌ a (R)-3-hydroxypetroselinoyl-[acp] + NADP(+)  (intracellular)
   Genes: MetaCyc_GJDB_357_MONOMER or MetaCyc_GJDB_1838_MONOMER

410. MNXR23889_i, EC 4.2.1.-
   a petrosel-2-enoyl-[acp] + H2O ⇌ a (R)-3-hydroxypetroselinoyl-[acp]  (intracellular)

411. MNXR21506_i, EC 1.1.1.100
   H(+) + a 3-oxo-glutaryl-[acp] methyl ester + NADPH ⇌ a 3R-hydroxyglutaryl-[acp] methyl ester + NADP(+)  (intracellular)
   Genes: MetaCyc_GJDB_357_MONOMER or MetaCyc_GJDB_1838_MONOMER

412. MNXR21507_i, EC 4.2.1.59
   a 3R-hydroxyglutaryl-[acp] methyl ester ⇌ an enoylglutaryl-[acp] methyl ester + H2O  (intracellular)

413. MNXR32099_i, EC 1.3.1.54
   H(+) + NADPH + precorrin-6A ⇌ NADP(+) + precorrin-6B  (intracellular)

414. MNXR64079_i, EC 1.1.1.100
   H(+) + a cis,cis-delta17,29-3-oxo-C48:2-[acp] + NADPH ⇌ a cis,cis-delta17,29-3-hydroxyC48:2-[acp] + NADP(+)  (intracellular)
   Genes: MetaCyc_GJDB_357_MONOMER or MetaCyc_GJDB_1838_MONOMER

415. MNXR64021_i, EC 1.1.1.100
   H(+) + a cis-delta11-3-oxo-C30:1-[acp] + NADPH ⇌ a cis-delta11-3-hydroxyC30:1-[acp] + NADP(+)  (intracellular)
   Genes: MetaCyc_GJDB_357_MONOMER or MetaCyc_GJDB_1838_MONOMER

416. MNXR3146_i, EC 1.1.1.86
   H(+) + (S)-2-hydroxy-2-ethyl-3-oxobutanoate + NADPH ⇌ (2R,3R)-2,3-dihydroxy-3-methylpentanoate + NADP(+)  (intracellular)
   Genes: MetaCyc_GJDB_4292_MONOMER

417. MNXR23882_i, EC 1.1.1.100
   H(+) + NADPH + a 3-oxo-palmitoyl-[acp] ⇌ an (R)-3-hydroxypalmitoyl-[acp] + NADP(+)  (intracellular)
   Genes: MetaCyc_GJDB_357_MONOMER or MetaCyc_GJDB_1838_MONOMER

418. MNXR20008_i, EC 4.2.1.59
   H2O + a trans hexadecenoyl-[acp] ⇌ an (R)-3-hydroxypalmitoyl-[acp]  (intracellular)

419. RXN-14014
   (4S)-4-hydroxy-2,3,4,5-tetrahydro-(2S)-dipicolinate + NADPH + H(+) ⇌ (S)-2,3,4,5-tetrahydrodipicolinate(2-) + NADP(+) + H2O  (intracellular)
   Genes: MetaCyc_GJDB_3662_MONOMER

420. MNXR24381_i, EC 1.3.1.-
   a (1'-hydroxy-3',5'-dioxo-2'-(3''-oxobutanoyl)cyclohexyl)-3,5-dioxohexanethioate-[PKS-acp] + NADPH ⇌ a (1',5'-dihydroxy-3'-oxo-2'-(3''-oxobutanoyl)cyclohexyl)-3,5-dioxohexanethioate-[PKS-acp] + NADP(+)  (intracellular)
   Genes: MetaCyc_GJDB_3829_MONOMER or MetaCyc_GJDB_4083_MONOMER

421. MNXR64074_i, EC 1.1.1.100
   H(+) + a cis,cis-delta21,39-3-oxo-C58:2-[acp] + NADPH ⇌ a cis,cis-delta21,39-3-hydroxyC58:2-[acp] + NADP(+)  (intracellular)
   Genes: MetaCyc_GJDB_357_MONOMER or MetaCyc_GJDB_1838_MONOMER

422. MNXR22342_i, EC 1.1.1.145
   H(+) + NADPH + 3-[(3aS,4S,7aS)-7a-methyl-1,5-dioxo-octahydro-1H-inden-4-yl]propanoyl-CoA ⇌ 5-hydroxy-3-[(3aS,4S,5R,7aS)-7a-methyl-1,5-dioxo-octahydro-1H-inden-4-yl]propanoyl-CoA + NADP(+)  (intracellular)
   Genes: MetaCyc_GJDB_1656_MONOMER

423. MNXR62680_i, EC 1.3.99.-
   AH2 + (2E)-3-[(3aS,4S,5R,7aS)-5-hydroxy-7a-methyl-1-oxo-octahydro-1H-inden-4-yl]prop-2-enoyl-CoA ⇌ 5-hydroxy-3-[(3aS,4S,5R,7aS)-7a-methyl-1,5-dioxo-octahydro-1H-inden-4-yl]propanoyl-CoA + an oxidized electron acceptor  (intracellular)

424. MNXR63485_i, EC 1.97.1.3
   AH2 + poly(sulfide) macromolecule ⇌ poly(sulfide) macromolecule + hydrogen sulfide + an oxidized electron acceptor  (intracellular)
   Genes: MetaCyc_GJDB_589_MONOMER or MetaCyc_GJDB_4008_MONOMER or MetaCyc_GJDB_4149_MONOMER

425. MNXR37787_i
   H(+) + poly(sulfide) macromolecule ⇌ elemental sulfur + hydrogen sulfide  (intracellular)

426. MNXR37478_i
   a DsrC protein with an intramolecular disulfide bond + hydrogen sulfide ⇌ [DsrC] persulfide  (intracellular)

427. MNXR21811_i, EC 1.8.99.1
   3 H2O + [DsrC] persulfide ⇌ HSO(3)(-) + a DsrC protein with an intramolecular disulfide bond  (intracellular)
   Genes: MetaCyc_GJDB_1007_MONOMER

428. MNXR21792_i
   a DsrC protein with an intramolecular disulfide bond ⇌ a DsrC sulfur carrier protein  (intracellular)

429. MNXR21790_i, EC 1.8.99.1
   3 H2O + [DsrC] persulfide ⇌ HSO(3)(-) + a DsrC sulfur carrier protein  (intracellular)
   Genes: MetaCyc_GJDB_1007_MONOMER

430. MNXR21810_i
   a DsrEFH complex + [DsrC] persulfide ⇌ [DsrEFH complex] persulfide + a DsrC sulfur carrier protein  (intracellular)

431. MNXR37480_i
   a DsrEFH complex + a perthiol ⇌ [DsrEFH complex] persulfide + holo-[acyl-carrier protein]  (intracellular)

432. MNXR64084_i, EC 2.3.1.41
   a cis-delta15-C34:1-[acp] + a malonyl-[acp] ⇌ a cis-delta17-3-oxo-C36:1-[acp] + CO(2) + holo-[acyl-carrier protein]  (intracellular)
   Genes: MetaCyc_GJDB_1836_MONOMER or MetaCyc_GJDB_2847_MONOMER

433. MNXR63775_i, EC 3.1.2.14
   H2O + a stearoyl-[acp] ⇌ H(+) + stearate + holo-[acyl-carrier protein]  (intracellular)

434. MNXR36778_i, EC 2.3.1.179
   a 3-oxo-cis-vaccenoyl-[acp] + CO(2) + holo-[acyl-carrier protein] ⇌ a palmitoleoyl-[acp] + a malonyl-[acp]  (intracellular)

435. MNXR37224_i, EC 2.3.1.-
   (KDO)2-(palmitoleoyl)-lipid IVA + holo-[acyl-carrier protein] ⇌ a palmitoleoyl-[acp] + (KDO)2-lipid IVA  (intracellular)

436. MNXR37790_i
   a 3-oxo-petroslinoyl-[acp] + CO(2) + holo-[acyl-carrier protein] ⇌ a Δ4-hexadecenoyl-[acp] + a malonyl-[acp]  (intracellular)

437. MNXR64009_i, EC 2.3.1.41
   a cis-delta17-C36:1-[acp] + a malonyl-[acp] ⇌ a cis-delta19-3-oxo-C38:1-[acp] + CO(2) + holo-[acyl-carrier protein]  (intracellular)
   Genes: MetaCyc_GJDB_1836_MONOMER or MetaCyc_GJDB_2847_MONOMER

438. MNXR64012_i, EC 1.1.1.100
   H(+) + a cis-delta19-3-oxo-C38:1-[acp] + NADPH ⇌ a cis-delta19-3-hydroxyC38:1-[acp] + NADP(+)  (intracellular)
   Genes: MetaCyc_GJDB_357_MONOMER or MetaCyc_GJDB_1838_MONOMER

439. MNXR64040_i, EC 1.1.1.100
   H(+) + a cis,cis-delta7,19-3-oxo-C38:2-[acp] + NADPH ⇌ a cis,cis-delta7,19-3-hydroxyC38:2-[acp] + NADP(+)  (intracellular)
   Genes: MetaCyc_GJDB_357_MONOMER or MetaCyc_GJDB_1838_MONOMER

440. MNXR64031_i, EC 1.1.1.100
   H(+) + a cis,cis-delta13,25-3-oxo-C44:2-[acp] + NADPH ⇌ a cis,cis-delta13,25-3-hydroxyC44:2-[acp] + NADP(+)  (intracellular)
   Genes: MetaCyc_GJDB_357_MONOMER or MetaCyc_GJDB_1838_MONOMER

441. MNXR21510_i, EC 1.1.1.100
   H(+) + a 3-oxo-pimelyl-[acp] methyl ester + NADPH ⇌ a 3R-hydroxypimelyl-[acp] methyl ester + NADP(+)  (intracellular)
   Genes: MetaCyc_GJDB_357_MONOMER or MetaCyc_GJDB_1838_MONOMER

442. MNXR21511_i, EC 4.2.1.59
   a 3R-hydroxypimelyl-[acp] methyl ester ⇌ an enoylpimelyl-[acp] methyl ester + H2O  (intracellular)

443. MNXR23892_i, EC 1.1.1.100
   H(+) + a 3-oxo-cis-vaccenoyl-[acp] + NADPH ⇌ a (R)-3-hydroxy-cis-vaccenoyl-[acp] + NADP(+)  (intracellular)
   Genes: MetaCyc_GJDB_357_MONOMER or MetaCyc_GJDB_1838_MONOMER

444. MNXR23893_i, EC 4.2.1.59
   a (R)-3-hydroxy-cis-vaccenoyl-[acp] ⇌ a cis-vaccen-2-enoyl-[acp] + H2O  (intracellular)

445. MNXR1262_i
   H(+) + cobalt-precorrin-6A + NADPH ⇌ cobalt-precorrin-6B + NADP(+)  (intracellular)

446. MNXR17541_i, EC 2.1.1.-
   H(+) + S-adenosyl-L-homocysteine + cobalt-precorrin-7 ⇌ S-adenosyl-L-methionine + cobalt-precorrin-6B  (intracellular)

447. MNXR20781_i, EC 1.97.1.-
   S-adenosyl-L-methionine + an inactive ribonucleoside triphosphate reductase ⇌ an active ribonucleoside triphosphate reductase + 5'-deoxyadenosine + L-methionine zwitterion  (intracellular)
   Genes: MetaCyc_GJDB_1766_MONOMER

448. MNXR63596_i, EC 1.8.4.11
   thioredoxin + a protein-L-methionine-(S)-S-oxide ⇌ thioredoxin disulfide + H2O + L-methionine zwitterion  (intracellular)
   Genes: MetaCyc_GJDB_1977_MONOMER or MetaCyc_GJDB_2255_MONOMER

449. O-acetyl-L-homoserine:methanethiol 3-amino-3-carboxypropyltransferase (MNXR585_i), EC 2.5.1.49, 4.2.99.10
   H(+) + acetate + L-methionine zwitterion ⇌ methanethiol + O-acetyl-L-homoserine zwitterion  (intracellular)
   Genes: MetaCyc_GJDB_1061_MONOMER or MetaCyc_GJDB_3397_MONOMER

450. RXN-14007
   1-methylthio-xylulose 5-phosphate: C6H11O7PS + 2 H(+) ⇌ 1-deoxy-D-xylulose 5-phosphate(2-) + methanethiol  (intracellular)

451. MNXR61744_i, EC 3.4.11.18
   H2O + a protein with N-terminal methionine ⇌ L-methionine zwitterion + a peptide  (intracellular)
   Genes: MetaCyc_GJDB_1552_MONOMER

452. MNXR61742_i, EC 3.4.11.15, 3.4.11.20, 3.4.11.21, 3.4.11.3, 3.4.11.6, 3.4.18.1, 3.4.21.-, 3.4.21.1, 3.4.21.10, 3.4.21.100, 3.4.21.102, 3.4.21.103, 3.4.21.106, 3.4.21.107, 3.4.21.108, 3.4.21.109, 3.4.21.112, 3.4.21.117, 3.4.21.118, 3.4.21.12, 3.4.21.19, 3.4.21.2, 3.4.21.20, 3.4.21.25, 3.4.21.26, 3.4.21.3, 3.4.21.34, 3.4.21.35, 3.4.21.36, 3.4.21.37, 3.4.21.39, 3.4.21.4, 3.4.21.48, 3.4.21.49, 3.4.21.50, 3.4.21.53, 3.4.21.57, 3.4.21.59, 3.4.21.61, 3.4.21.62, 3.4.21.63, 3.4.21.64, 3.4.21.65, 3.4.21.66, 3.4.21.67, 3.4.21.70, 3.4.21.71, 3.4.21.76, 3.4.21.78, 3.4.21.79, 3.4.21.80, 3.4.21.81, 3.4.21.82, 3.4.21.90, 3.4.21.91, 3.4.21.92, 3.4.21.93, 3.4.21.94, 3.4.21.96, 3.4.21.97, 3.4.21.99, 3.4.22.1, 3.4.22.10, 3.4.22.15, 3.4.22.16, 3.4.22.2, 3.4.22.25, 3.4.22.27, 3.4.22.3, 3.4.22.30, 3.4.22.31, 3.4.22.32, 3.4.22.33, 3.4.22.34, 3.4.22.35, 3.4.22.37, 3.4.22.38, 3.4.22.39, 3.4.22.41, 3.4.22.42, 3.4.22.43, 3.4.22.44, 3.4.22.46, 3.4.22.47, 3.4.22.48, 3.4.22.50, 3.4.22.51, 3.4.22.52, 3.4.22.6, 3.4.22.67, 3.4.22.7, 3.4.22.8, 3.4.23.1, 3.4.23.12, 3.4.23.16, 3.4.23.18, 3.4.23.19, 3.4.23.2, 3.4.23.20, 3.4.23.21, 3.4.23.22, 3.4.23.23, 3.4.23.24, 3.4.23.25, 3.4.23.26, 3.4.23.28, 3.4.23.29, 3.4.23.3, 3.4.23.30, 3.4.23.31, 3.4.23.32, 3.4.23.34, 3.4.23.40, 3.4.23.41, 3.4.23.42, 3.4.23.44, 3.4.23.47, 3.4.23.49, 3.4.23.5, 3.4.24.1, 3.4.24.11, 3.4.24.12, 3.4.24.15, 3.4.24.17, 3.4.24.18, 3.4.24.20, 3.4.24.21, 3.4.24.22, 3.4.24.23, 3.4.24.24, 3.4.24.25, 3.4.24.26, 3.4.24.27, 3.4.24.28, 3.4.24.29, 3.4.24.30, 3.4.24.31, 3.4.24.33, 3.4.24.34, 3.4.24.35, 3.4.24.36, 3.4.24.37, 3.4.24.38, 3.4.24.39, 3.4.24.40, 3.4.24.41, 3.4.24.42, 3.4.24.43, 3.4.24.44, 3.4.24.45, 3.4.24.46, 3.4.24.47, 3.4.24.48, 3.4.24.49, 3.4.24.50, 3.4.24.51, 3.4.24.52, 3.4.24.53, 3.4.24.54, 3.4.24.6, 3.4.24.60, 3.4.24.61, 3.4.24.62, 3.4.24.63, 3.4.24.65, 3.4.24.66, 3.4.24.67, 3.4.24.69, 3.4.24.72, 3.4.24.73, 3.4.24.74, 3.4.24.78, 3.4.24.81, 3.4.24.83, 3.4.24.85, 3.4.25.1, 5.3.4.1
   protein polypeptide chain ⇌ a peptide  (intracellular)
   Genes: MetaCyc_GJDB_409_MONOMER or MetaCyc_GJDB_1861_MONOMER or MetaCyc_GJDB_2433_MONOMER or MetaCyc_GJDB_772_MONOMER or MetaCyc_GJDB_771_MONOMER or MetaCyc_GJDB_1708_MONOMER or MetaCyc_GJDB_1706_MONOMER or MetaCyc_GJDB_2624_MONOMER or MetaCyc_GJDB_3422_MONOMER

453. MNXR61806_i, EC 3.4.24.32, 3.5.1.28
   H2O + peptidoglycan ⇌ N-acetylmuramate + a peptide  (intracellular)
   Genes: MetaCyc_GJDB_4215_MONOMER

454. MNXR61813_i, EC 3.4.24.71
   big endothelin ⇌ endothelin 1 + a peptide  (intracellular)
   Genes: MetaCyc_GJDB_3892_MONOMER or MetaCyc_GJDB_4143_MONOMER or MetaCyc_GJDB_4207_MONOMER

455. MNXR61805_i, EC 3.4.24.3, 3.4.24.7
   a peptide ⇌ a collagen  (intracellular)
   Genes: MetaCyc_GJDB_697_MONOMER

456. MNXR61752_i, EC 3.4.14.1
   dipeptide ⇌ a peptide  (intracellular)
   Genes: MetaCyc_GJDB_596_MONOMER

457. MNXR61809_i, EC 3.4.24.57
   H2O + a O-sialoglycoprotein ⇌ a peptide  (intracellular)
   Genes: MetaCyc_GJDB_1290_MONOMER

458. MNXR61808_i, EC 3.4.24.56
   polypeptide ⇌ a peptide  (intracellular)
   Genes: MetaCyc_GJDB_2939_MONOMER

459. MNXR61756_i, EC 3.4.14.2, 3.4.14.4, 3.4.15.1, 3.4.15.4, 3.4.15.5
   H2O + oligopeptide ⇌ a peptide + dipeptide  (intracellular)
   Genes: MetaCyc_GJDB_2818_MONOMER or MetaCyc_GJDB_2823_MONOMER or MetaCyc_GJDB_3095_MONOMER or MetaCyc_GJDB_2228_MONOMER

460. MNXR49443_i
   dipeptide ⇌ a small peptide  (intracellular)
   Genes: MetaCyc_GJDB_596_MONOMER

461. MNXR61747_i, EC 3.4.11.5
   L-proline + a peptide ⇌ a L-prolyl peptide + H2O  (intracellular)
   Genes: MetaCyc_GJDB_344_MONOMER or MetaCyc_GJDB_2918_MONOMER

462. MNXR61783_i, EC 3.4.21.83, 3.4.24.16, 3.4.24.70
   oligopeptide ⇌ a peptide  (intracellular)
   Genes: MetaCyc_GJDB_147_MONOMER or MetaCyc_GJDB_4557_MONOMER

463. MNXR61739_i, EC 3.4.11.1, 3.4.11.14, 3.4.11.16, 3.4.11.9, 3.4.16.5, 3.4.17.1, 3.4.17.18, 3.4.17.19
   H2O + a peptide ⇌ an L-amino acid + a peptide  (intracellular)
   Genes: MetaCyc_GJDB_3367_MONOMER or MetaCyc_GJDB_3360_MONOMER

464. MNXR36924_i, EC 3.4.13.21
   an L-amino acid + L-aspartate(1-) ⇌ a dipetide with aspartate at N-terminal + H2O  (intracellular)
   Genes: MetaCyc_GJDB_2817_MONOMER or MetaCyc_GJDB_2738_MONOMER

465. MNXR37938_i, EC 3.4.19.-
   aspartate(1-) + an L-amino acid ⇌ β-aspartyl dipeptide + H2O  (intracellular)
   Genes: MetaCyc_GJDB_2096_MONOMER

466. MNXR61958_i, EC 2.3.2.2
   5-L-glutamyl amino acid + a peptide ⇌ a (5-L-glutamyl)-L-peptide + an L-amino acid  (intracellular)
   Genes: MetaCyc_GJDB_2813_MONOMER or MetaCyc_GJDB_3961_MONOMER

467. MNXR61786_i, EC 3.4.21.89
   H2O + a peptide with a leader sequence ⇌ a leader sequence + a peptide  (intracellular)
   Genes: MetaCyc_GJDB_1342_MONOMER or MetaCyc_GJDB_2867_MONOMER

468. MNXR61801_i, EC 3.4.23.43
   a cleaved type IV prepillin + a peptide ⇌ a type IV prepillin  (intracellular)
   Genes: MetaCyc_GJDB_4220_MONOMER

469. 2'-Deoxyribonucleoside diphosphate:oxidized-thioredoxin 2'-oxidoreductase (MNXR7457_i), EC 1.17.4.1
   thioredoxin + ribonucleoside diphosphate ⇌ thioredoxin disulfide + H2O + 2'-deoxyribonucleoside diphosphate  (intracellular)
   Genes: MetaCyc_GJDB_2468_MONOMER or MetaCyc_GJDB_2469_MONOMER

470. MNXR64198_i
   thioredoxin ⇌ thioredoxin disulfide + 2 e(-)  (intracellular)

471. MNXR63926_i, EC 1.11.1.15
   thioredoxin + alkyl hydroperoxide ⇌ thioredoxin disulfide + H2O + a primary alcohol  (intracellular)
   Genes: MetaCyc_GJDB_3777_MONOMER or MetaCyc_GJDB_1478_MONOMER

472. Glycerophosphodiester glycerophosphohydrolase (MNXR59196_i), EC 3.1.4.46
   H2O + glycerol 1-phosphodiester ⇌ H(+) + sn-glycerol 3-phosphate(2-) + a primary alcohol  (intracellular)
   Genes: MetaCyc_GJDB_103_MONOMER or MetaCyc_GJDB_3921_MONOMER or MetaCyc_GJDB_4056_MONOMER

473. MNXR62107_i, EC 1.8.1.-
   H2O + NAD(+) + a primary alcohol ⇌ H(+) + NADH(2-) + alkyl hydroperoxide  (intracellular)
   Genes: MetaCyc_GJDB_1857_MONOMER or MetaCyc_GJDB_2509_MONOMER or MetaCyc_GJDB_2734_MONOMER or MetaCyc_GJDB_3350_MONOMER or MetaCyc_GJDB_3778_MONOMER or MetaCyc_GJDB_4157_MONOMER or MetaCyc_GJDB_4520_MONOMER

474. MNXR61450_i, EC 1.11.1.15
   [protein]-disulfide + H2O + a primary alcohol ⇌ alkyl hydroperoxide + 2 peptidyl-cysteine  (intracellular)
   Genes: MetaCyc_GJDB_3777_MONOMER or MetaCyc_GJDB_1478_MONOMER

475. MNXR23934_i, EC 1.3.1.9
   H(+) + NADH(2-) + a trans-octadec-2-enoyl-[acp] ⇌ a stearoyl-[acp] + NAD(+)  (intracellular)

476. L-Histidinol:NAD+ oxidoreductase (MNXR2968_i), EC 1.1.1.23
   3 H(+) + 2 NADH(2-) + L-histidine zwitterion ⇌ L-histidinol(1+) + H2O + 2 NAD(+)  (intracellular)
   Genes: MetaCyc_GJDB_2601_MONOMER

477. MNXR37719_i, EC 1.5.1.-
   5,6,7,8-tetrahydrobiopterin + NAD(+) ⇌ H(+) + NADH(2-) + 7,8-dihydrobiopterin  (intracellular)

478. MNXR37718_i, EC 4.2.1.96
   4a-hydroxytetrahydrobiopterin ⇌ H2O + 7,8-dihydrobiopterin  (intracellular)
   Genes: MetaCyc_GJDB_1588_MONOMER

479. RXN66-479
   phytenal: C20H38O + NAD(+) + H2O ⇌ phytenate: C20H37O2 + NADH(2-) + 2 H(+)  (intracellular)

480. RXN-13909
   q-10-formyldihydrofolate: C20H19N7O7 + NADH(2-) + H(+) ⇌ 10-formyltetrahydrofolate(2-) + NAD(+)  (intracellular)
   Genes: MetaCyc_GJDB_1032_MONOMER

481. RXN-13907
   L-phenylalanine + 10-formyltetrahydrofolate(2-) + dioxygen ⇌ L-tyrosine zwitterion + 10-formyltetrahydrofolate-4a-carbinolamine: C20H21N7O8  (intracellular)
   Genes: MetaCyc_GJDB_1587_MONOMER

482. L-phenylalanine,tetrahydrobiopterin:oxygen oxidoreductase(4-hydroxylating) (MNXR4244_i), EC 1.14.16.1
   5,6,7,8-tetrahydrobiopterin + dioxygen + L-phenylalanine ⇌ 4a-hydroxytetrahydrobiopterin + L-tyrosine zwitterion  (intracellular)
   Genes: MetaCyc_GJDB_1587_MONOMER